NAD salvage pathway III (to nicotinamide riboside) in Enterobacter hormaechei
Subsystem of Enterobacter-Hormaechei (paromita98/RECONSTRUCTION-OF-GENOME-SCALE-METABOLIC-MODEL), a genome-scale metabolic model of Enterobacter hormaechei. It holds 17 reactions and 7 genes.

reaction | equation | compartment | EC | gene rule | PMID
NAD+ phosphohydrolase | H2O + NAD -> 2 H+ + AMP + Nicotinamide ribonucleotide | cytosol | 3.6.1.22 | NZ_CP035385_1_129073_128618 or NZ_CP035385_1_267231_268001 or NZ_CP035385_1_3602871_3603293 or NZ_CP035385_1_4313030_4312440 | -
Nicotinamide ribonucleotide phosphohydrolase | H2O + Nicotinamide ribonucleotide -> Phosphate + N-Ribosylnicotinamide | cytosol | 3.1.3.5 | NZ_CP035385_1_1094087_1095736 or NZ_CP035385_1_1285077_1284328 or NZ_CP035385_1_3691466_3690717 | -
Adenosine 5'-monophosphate phosphohydrolase | H2O + AMP -> Phosphate + Adenosine | cytosol | 3.1.3.5 | NZ_CP035385_1_1094087_1095736 or NZ_CP035385_1_1285077_1284328 or NZ_CP035385_1_3691466_3690717 | -
Cytidine-5'-monophosphate phosphohydrolase | H2O + CMP -> Phosphate + Cytidine | cytosol | 3.1.3.5 | NZ_CP035385_1_1094087_1095736 or NZ_CP035385_1_1285077_1284328 or NZ_CP035385_1_3691466_3690717 | -
Uridine 5'-monophosphate phosphohydrolase | H2O + UMP -> Phosphate + Uridine | cytosol | 3.1.3.5 | NZ_CP035385_1_1094087_1095736 or NZ_CP035385_1_1285077_1284328 or NZ_CP035385_1_3691466_3690717 | -
Inosine 5'-monophosphate phosphohydrolase | H2O + IMP -> Phosphate + Inosine | cytosol | 3.1.3.5 | NZ_CP035385_1_1094087_1095736 or NZ_CP035385_1_1285077_1284328 or NZ_CP035385_1_3691466_3690717 | -
Guanosine 5'-monophosphate phosphohydrolase | H2O + GMP -> Phosphate + Guanosine | cytosol | 3.1.3.5 | NZ_CP035385_1_1094087_1095736 or NZ_CP035385_1_1285077_1284328 or NZ_CP035385_1_3691466_3690717 | -
Thymidylate 5'-phosphohydrolase | H2O + dTMP -> Phosphate + Thymidine | cytosol | 3.1.3.5 | NZ_CP035385_1_1094087_1095736 or NZ_CP035385_1_1285077_1284328 or NZ_CP035385_1_3691466_3690717 | -
2'-Deoxycytidine 5'-monophosphate phosphohydrolase | H2O + dCMP -> Phosphate + Deoxycytidine | cytosol | 3.1.3.5 | NZ_CP035385_1_1094087_1095736 or NZ_CP035385_1_1285077_1284328 or NZ_CP035385_1_3691466_3690717 | -
2'-Deoxyguanosine 5'-monophosphate phosphohydrolase | H2O + dGMP -> Phosphate + Deoxyguanosine | cytosol | 3.1.3.5 | NZ_CP035385_1_1094087_1095736 or NZ_CP035385_1_1285077_1284328 or NZ_CP035385_1_3691466_3690717 | -
2'-Deoxyadenosine 5'-monophosphate phosphohydrolase | H2O + dAMP -> Phosphate + Deoxyadenosine | cytosol | 3.1.3.5 | NZ_CP035385_1_1094087_1095736 or NZ_CP035385_1_1285077_1284328 or NZ_CP035385_1_3691466_3690717 | -
2'-Deoxyuridine 5'-monophosphate phosphohydrolase | H2O + dUMP -> Phosphate + Deoxyuridine | cytosol | 3.1.3.5 | NZ_CP035385_1_1094087_1095736 or NZ_CP035385_1_1285077_1284328 or NZ_CP035385_1_3691466_3690717 | -
Xanthosine 5'-phosphate phosphohydrolase | H2O + XMP -> Phosphate + Xanthosine | cytosol | 3.1.3.5 | NZ_CP035385_1_1094087_1095736 or NZ_CP035385_1_1285077_1284328 or NZ_CP035385_1_3691466_3690717 | -
Deamino-NAD+ nucleotidohydrolase | H2O + Deamido-NAD -> 2 H+ + AMP + Nicotinate ribonucleotide | cytosol | 3.6.1.22 | NZ_CP035385_1_129073_128618 or NZ_CP035385_1_267231_268001 or NZ_CP035385_1_3602871_3603293 or NZ_CP035385_1_4313030_4312440 | -
Nicotinate D-ribonucleotide phosphohydrolase | H2O + Nicotinate ribonucleotide -> Phosphate + Nicotinate D-ribonucleoside | cytosol | 3.1.3.5 | NZ_CP035385_1_1094087_1095736 or NZ_CP035385_1_1285077_1284328 or NZ_CP035385_1_3691466_3690717 | -
5'-ribonucleotide phosphohydrolase | H2O + 5'-Ribonucleotide -> Phosphate + H+ + Ribonucleoside | cytosol | 3.1.3.5 | NZ_CP035385_1_1094087_1095736 or NZ_CP035385_1_1285077_1284328 or NZ_CP035385_1_3691466_3690717 | -
5'-nucleotidase (dIMP) | H2O + dIMP -> Phosphate + Deoxyinosine | cytosol | 3.1.3.5 | NZ_CP035385_1_1094087_1095736 or NZ_CP035385_1_1285077_1284328 or NZ_CP035385_1_3691466_3690717 | -

Genes: NZ_CP035385_1_129073_128618, NZ_CP035385_1_267231_268001, NZ_CP035385_1_3602871_3603293, NZ_CP035385_1_4313030_4312440, NZ_CP035385_1_1094087_1095736, NZ_CP035385_1_1285077_1284328, NZ_CP035385_1_3691466_3690717